A KEGG organism pathway
Organism: Halotia branconii (Prokaryotes > Bacteria > Cyanobacteriota > Halotia) (part 7 of 7)
The steps and any description are KEGG's general ones. This genome's genes are matched to them by orthology.

Further reactions
sn-Glycerol 3-phosphate <=> 1-Acyl-sn-glycerol 3-phosphate. Acyl phosphate + sn-Glycerol 3-phosphate <=> 1-Acyl-sn-glycerol 3-phosphate + Orthophosphate (R12241, EC 2.3.1.275). Catalysed by acyl phosphate:glycerol-3-phosphate acyltransferase: plsY (QI031_17375).
1,2-Diacyl-sn-glycerol <=> Phosphatidate. ATP + 1,2-Diacyl-sn-glycerol <=> ADP + Phosphatidate (R02240, EC 2.7.1.107). Catalysed by diacylglycerol kinase (ATP): QI031_13280.
1,2-Diacyl-sn-glycerol <=> 3-D-Glucosyl-1,2-diacylglycerol. UDP-glucose + 1,2-Diacyl-sn-glycerol <=> UDP + 3-D-Glucosyl-1,2-diacylglycerol (R02689, EC 2.4.1.336). Catalysed by 1,2-diacylglycerol 3-beta-glucosyltransferase: QI031_25180.
3-D-Glucosyl-1,2-diacylglycerol <=> 1,2-Diacyl-3-beta-D-galactosyl-sn-glycerol (R11080, EC 5.1.3.34). Catalysed by monoglucosyldiacylglycerol epimerase: QI031_22140.
N-Acetyl-D-glucosamine 6-phosphate <=> D-Glucosamine 6-phosphate. N-Acetyl-D-glucosamine 6-phosphate + H2O <=> D-Glucosamine 6-phosphate + Acetate (R02059, EC 3.5.1.25). Catalysed by N-acetylglucosamine-6-phosphate deacetylase: nagA (QI031_22295).
N-Acetyl-D-glucosamine 6-phosphate <=> N-Acetylmuramic acid 6-phosphate. (R)-Lactate + N-Acetyl-D-glucosamine 6-phosphate <=> N-Acetylmuramic acid 6-phosphate + H2O (R08555, EC 4.2.1.126). Catalysed by N-acetylmuramic acid 6-phosphate etherase: murQ (QI031_08365).
Phytic acid <=> D-myo-Inositol 1,2,4,5,6-pentakisphosphate. Phytic acid + H2O <=> D-myo-Inositol 1,2,4,5,6-pentakisphosphate + Orthophosphate (R03371, EC 3.1.3.8). Catalysed by 3-phytase: surE (QI031_18110).
CDP-diacylglycerol <=> Phosphatidylglycerophosphate. CDP-diacylglycerol + sn-Glycerol 3-phosphate <=> CMP + Phosphatidylglycerophosphate (R01801, EC 2.7.8.5). Catalysed by CDP-diacylglycerol---glycerol-3-phosphate 3-phosphatidyltransferase: pgsA (QI031_21820).
D-Glucose 6-phosphate <=> D-Glucose. ATP + D-Glucose <=> ADP + D-Glucose 6-phosphate (R00299, EC 2.7.1.2). Catalysed by glucokinase: QI031_19400; glucokinase: QI031_05960.
D-Glucose 6-phosphate <=> D-Fructose 6-phosphate (R00771, EC 5.3.1.9). Catalysed by glucose-6-phosphate isomerase: QI031_03485.
Glutathione <=> Cys-Gly. Glutathione + H2O <=> Cys-Gly + L-Glutamate (R00494, EC 3.4.19.13). Catalysed by gamma-glutamyltranspeptidase / glutathione hydrolase: ggt (QI031_19930).
Cys-Gly <=> Glycine + L-Cysteine. Cys-Gly + H2O <=> L-Cysteine + Glycine (R00899, EC 3.4.11.1, 3.4.11.2). Catalysed by leucyl aminopeptidase: QI031_10700; aminopeptidase N: QI031_27035.
Glutathione <=> (5-L-Glutamyl)-L-amino acid. Glutathione + L-Amino acid <=> Cys-Gly + (5-L-Glutamyl)-L-amino acid (R01262, EC 2.3.2.2). Catalysed by gamma-glutamyltranspeptidase / glutathione hydrolase: ggt.
Glutathione <=> R-S-Glutathione. RX + Glutathione <=> Halide + R-S-Glutathione (R03522, EC 2.5.1.18). Catalysed by glutathione S-transferase: QI031_11005, QI031_11315, QI031_16630, QI031_17790, QI031_22385, QI031_27130, QI031_28525.
R-S-Glutathione <=> R-S-Cysteinylglycine. R-S-Glutathione + H2O <=> R-S-Cysteinylglycine + L-Glutamate (R03916, EC 2.3.2.2). Catalysed by gamma-glutamyltranspeptidase / glutathione hydrolase: ggt.
R-S-Cysteinylglycine <=> S-Substituted L-cysteine. R-S-Cysteinylglycine + H2O <=> S-Substituted L-cysteine + Glycine (R04951, EC 3.4.11.1, 3.4.11.2). Catalysed by leucyl aminopeptidase: QI031_10700; aminopeptidase N: QI031_27035.
Glutathione disulfide <=> Glutathione. 2 Glutathione + NADP+ <=> Glutathione disulfide + NADPH + H+ (R00115, EC 1.8.1.7). Catalysed by glutathione reductase (NADPH): gor (QI031_07625), gorA (QI031_21400).
4-Hydroxy-2-oxoglutarate <=> Glyoxylate. 4-Hydroxy-2-oxoglutarate <=> Pyruvate + Glyoxylate (R00470, EC 4.1.3.42). Catalysed by 2-dehydro-3-deoxyphosphogluconate aldolase / (4S)-4-hydroxy-2-oxoglutarate aldolase: QI031_11480.
L-Asparagine <=> L-Aspartate. L-Asparagine + H2O <=> L-Aspartate + Ammonia (R00485, EC 3.5.1.1). Catalysed by L-asparaginase: QI031_24790; L-asparaginase / beta-aspartyl-peptidase: QI031_01785.
L-Asparagine <=> L-Aspartate. ATP + L-Aspartate + L-Glutamine + H2O <=> AMP + Diphosphate + L-Asparagine + L-Glutamate (R00578, EC 6.3.5.4). Catalysed by asparagine synthase (glutamine-hydrolysing): QI031_09080.
ITP <=> IMP. ITP + H2O <=> IMP + Diphosphate (R00720, EC 3.6.1.66). Catalysed by XTP/dITP diphosphohydrolase: rdgB.
ITP <=> IDP. ATP + IDP <=> ADP + ITP (R00722, EC 2.7.4.6). Catalysed by nucleoside-diphosphate kinase: ndk.
Ethanol <=> Acetaldehyde. Ethanol + NAD+ <=> Acetaldehyde + NADH + H+ (R00754, EC 1.1.1.1). Catalysed by S-(hydroxymethyl)glutathione dehydrogenase / alcohol dehydrogenase: QI031_15185; alcohol dehydrogenase, propanol-preferring: QI031_09200.
Sucrose 6'-phosphate <=> UDP-glucose. UDP-glucose + D-Fructose 6-phosphate <=> UDP + Sucrose 6'-phosphate (R00766, EC 2.4.1.14). Catalysed by sucrose-phosphate synthase: QI031_08350.
D-Sorbitol <=> D-Fructose. D-Sorbitol + NAD+ <=> D-Fructose + NADH + H+ (R00875, EC 1.1.1.14). Catalysed by L-iditol 2-dehydrogenase: QI031_29170, QI031_29995.
Dolichyl phosphate D-mannose <=> GDP-mannose + Dolichyl phosphate. GDP-mannose + Dolichyl phosphate <=> GDP + Dolichyl phosphate D-mannose (R01009, EC 2.4.1.83). Catalysed by dolichol-phosphate mannosyltransferase: QI031_10490, QI031_16980.
D-Ribose <=> D-Ribose 5-phosphate. ATP + D-Ribose <=> ADP + D-Ribose 5-phosphate (R01051, EC 2.7.1.15). Catalysed by ribokinase: rbsK (QI031_14440).
ADP-ribose <=> D-Ribose 5-phosphate. ADP-ribose + H2O <=> AMP + D-Ribose 5-phosphate (R01054, EC 3.6.1.13, 3.6.1.-). Catalysed by ADP-ribose diphosphatase: QI031_24165.
Acyl-[acyl-carrier protein] <=> trans-2,3-Dehydroacyl-[acyl-carrier protein]. Acyl-[acyl-carrier protein] + NADP+ <=> trans-2,3-Dehydroacyl-[acyl-carrier protein] + NADPH + H+ (R01404, EC 1.3.1.10). Catalysed by enoyl-[acyl-carrier protein] reductase I: fabI.
5-Methylcytosine <=> Thymine. 5-Methylcytosine + H2O <=> Thymine + Ammonia (R01411, EC 3.5.4.1). Catalysed by cytosine/creatinine deaminase: QI031_14435.
Cob(I)alamin <=> Cobamide coenzyme. ATP + Cob(I)alamin <=> Triphosphate + Cobamide coenzyme (R01492, EC 2.5.1.17). Catalysed by cob(I)alamin adenosyltransferase: QI031_07150; cob(I)alamin adenosyltransferase: cobO, QI031_22760.
Deoxycytidine <=> dCMP. dCMP + H2O <=> Deoxycytidine + Orthophosphate (R01664, EC 3.1.3.5). Catalysed by 5'/3'-nucleotidase: surE.
Pyridoxal <=> Pyridoxine. Pyridoxine + NADP+ <=> Pyridoxal + NADPH + H+ (R01708, EC 1.1.1.65). Catalysed by pyridoxine 4-dehydrogenase: QI031_12055, QI031_23760.
Pyridoxal <=> Pyridoxamine. Pyridoxamine + H2O + Oxygen <=> Pyridoxal + Ammonia + Hydrogen peroxide (R01710, EC 1.4.3.5). Catalysed by pyridoxamine 5'-phosphate oxidase: pdxH, QI031_29375.
Pyridoxal <=> Pyridoxine. Pyridoxine + Oxygen <=> Pyridoxal + Hydrogen peroxide (R01711, EC 1.4.3.5). Catalysed by pyridoxamine 5'-phosphate oxidase: pdxH, QI031_29375.
(R)-S-Lactoylglutathione <=> (R)-Lactate. (R)-S-Lactoylglutathione + H2O <=> Glutathione + (R)-Lactate (R01736, EC 3.1.2.6). Catalysed by hydroxyacylglutathione hydrolase: gloB (QI031_07555).
Imidazole-4-acetaldehyde <=> Imidazole-4-acetate. Imidazole-4-acetaldehyde + NAD+ + H2O <=> Imidazole-4-acetate + NADH + H+ (R04065, EC 1.2.1.3). Catalysed by aldehyde dehydrogenase (NAD+): QI031_27320.
Nicotinamide-beta-riboside <=> Nicotinamide D-ribonucleotide. Nicotinamide D-ribonucleotide + H2O <=> Nicotinamide-beta-riboside + Orthophosphate (R02323, EC 3.1.3.5). Catalysed by 5'/3'-nucleotidase: surE.
Nicotinamide D-ribonucleotide <=> NAD+. ATP + Nicotinamide D-ribonucleotide <=> Diphosphate + NAD+ (R00137, EC 2.7.7.18). Catalysed by nicotinate-nucleotide adenylyltransferase: QI031_02330, nadD.
Bilirubin <=> Biliverdin. Bilirubin + NAD+ <=> Biliverdin + NADH + H+ (R02391, EC 1.3.1.24). Catalysed by biliverdin reductase: QI031_15220.
Bilirubin <=> Biliverdin. Bilirubin + NADP+ <=> Biliverdin + NADPH + H+ (R02393, EC 1.3.1.24). Catalysed by biliverdin reductase: QI031_15220.
Deoxyuridine <=> dUMP. dUMP + H2O <=> Deoxyuridine + Orthophosphate (R02102, EC 3.1.3.5). Catalysed by 5'/3'-nucleotidase: surE.
Deoxyuridine <=> Uracil. Deoxyuridine + Orthophosphate <=> Uracil + 2-Deoxy-D-ribose 1-phosphate (R02484, EC 2.4.2.3). Catalysed by uridine phosphorylase: QI031_26010.
(R)-S-Lactoylglutathione <=> Methylglyoxal. (R)-S-Lactoylglutathione <=> Glutathione + Methylglyoxal (R02530, EC 4.4.1.5). Catalysed by lactoylglutathione lyase: gloA (QI031_09840).
beta-D-Fructose 6-phosphate <=> alpha-D-Glucose 6-phosphate. alpha-D-Glucose 6-phosphate <=> beta-D-Fructose 6-phosphate (R02740, EC 5.3.1.9). Catalysed by glucose-6-phosphate isomerase: QI031_03485.
2-Deoxy-D-ribose 5-phosphate <=> D-Glyceraldehyde 3-phosphate. 2-Deoxy-D-ribose 5-phosphate <=> D-Glyceraldehyde 3-phosphate + Acetaldehyde (R01066, EC 4.1.2.4). Catalysed by deoxyribose-phosphate aldolase: deoC (QI031_24820).
2-Deoxy-D-ribose 5-phosphate <=> Deoxyribose. 2-Deoxy-D-ribose 5-phosphate + ADP <=> Deoxyribose + ATP (R02750, EC 2.7.1.15). Catalysed by ribokinase: rbsK.
3-Oxoacyl-[acyl-carrier protein] <=> (3R)-3-Hydroxyacyl-[acyl-carrier protein]. (3R)-3-Hydroxyacyl-[acyl-carrier protein] + NADP+ <=> 3-Oxoacyl-[acyl-carrier protein] + NADPH + H+ (R02767, EC 1.1.1.100). Catalysed by 3-oxoacyl-[acyl-carrier protein] reductase: QI031_04270, QI031_04955, QI031_06195, fabG, QI031_20470.
(3R)-3-Hydroxyacyl-[acyl-carrier protein] <=> trans-2,3-Dehydroacyl-[acyl-carrier protein]. (3R)-3-Hydroxyacyl-[acyl-carrier protein] <=> trans-2,3-Dehydroacyl-[acyl-carrier protein] + H2O (R10208, EC 4.2.1.59). Catalysed by 3-hydroxyacyl-[acyl-carrier-protein] dehydratase: fabZ.
UDP-N-acetylmuramoyl-L-alanine <=> UDP-N-acetylmuramoyl-L-alanyl-D-glutamate. ATP + UDP-N-acetylmuramoyl-L-alanine + D-Glutamate <=> ADP + Orthophosphate + UDP-N-acetylmuramoyl-L-alanyl-D-glutamate (R02783, EC 6.3.2.9). Catalysed by UDP-N-acetylmuramoylalanine--D-glutamate ligase: murD (QI031_15000).
UDP-N-acetylmuramoyl-L-alanyl-gamma-D-glutamyl-L-lysine <=> UDPMurNAc(oyl-L-Ala-D-gamma-Glu-L-Lys-D-Ala-D-Ala). ATP + UDP-N-acetylmuramoyl-L-alanyl-gamma-D-glutamyl-L-lysine + D-Alanyl-D-alanine <=> ADP + Orthophosphate + UDPMurNAc(oyl-L-Ala-D-gamma-Glu-L-Lys-D-Ala-D-Ala) (R04573, EC 6.3.2.10). Catalysed by UDP-N-acetylmuramoyl-tripeptide--D-alanyl-D-alanine ligase: murF.
UDPMurNAc(oyl-L-Ala-D-gamma-Glu-L-Lys-D-Ala-D-Ala) <=> MurAc(oyl-L-Ala-D-gamma-Glu-L-Lys-D-Ala-D-Ala)-diphospho-undecaprenol. UDPMurNAc(oyl-L-Ala-D-gamma-Glu-L-Lys-D-Ala-D-Ala) + di-trans,poly-cis-Undecaprenyl phosphate <=> UMP + MurAc(oyl-L-Ala-D-gamma-Glu-L-Lys-D-Ala-D-Ala)-diphospho-undecaprenol (R05629, EC 2.7.8.13). Catalysed by phospho-N-acetylmuramoyl-pentapeptide-transferase: mraY.
MurAc(oyl-L-Ala-D-gamma-Glu-L-Lys-D-Ala-D-Ala)-diphospho-undecaprenol <=> Undecaprenyl-diphospho-N-acetylmuramoyl-(N-acetylglucosamine)-L-alanyl-gamma-D-glutamyl-L-lysyl-D-alanyl-D-alanine. MurAc(oyl-L-Ala-D-gamma-Glu-L-Lys-D-Ala-D-Ala)-diphospho-undecaprenol + UDP-N-acetyl-alpha-D-glucosamine <=> Undecaprenyl-diphospho-N-acetylmuramoyl-(N-acetylglucosamine)-L-alanyl-gamma-D-glutamyl-L-lysyl-D-alanyl-D-alanine + UDP (R05662, EC 2.4.1.227). Catalysed by UDP-N-acetylglucosamine--N-acetylmuramyl-(pentapeptide) pyrophosphoryl-undecaprenol N-acetylglucosamine transferase: murG.
Undecaprenyl-diphospho-N-acetylmuramoyl-(N-acetylglucosamine)-L-alanyl-gamma-D-glutamyl-L-lysyl-D-alanyl-D-alanine <=> Undecaprenyl-diphospho-N-acetylmuramoyl-(N-acetylglucosamine)-L-alanyl-D-isoglutaminyl-L-lysyl-D-alanyl-D-alanine. ATP + Undecaprenyl-diphospho-N-acetylmuramoyl-(N-acetylglucosamine)-L-alanyl-gamma-D-glutamyl-L-lysyl-D-alanyl-D-alanine + Ammonia <=> ADP + Orthophosphate + Undecaprenyl-diphospho-N-acetylmuramoyl-(N-acetylglucosamine)-L-alanyl-D-isoglutaminyl-L-lysyl-D-alanyl-D-alanine (R05030, EC 6.3.5.13). Catalysed by lipid II isoglutaminyl synthase (glutamine-hydrolysing): QI031_26825; lipid II isoglutaminyl synthase (glutamine-hydrolysing): QI031_26835.
XTP <=> Xanthosine 5'-phosphate. XTP + H2O <=> Xanthosine 5'-phosphate + Diphosphate (R02720, EC 3.6.1.66). Catalysed by XTP/dITP diphosphohydrolase: rdgB.
Pantetheine <=> Pantetheine 4'-phosphate. ATP + Pantetheine <=> ADP + Pantetheine 4'-phosphate (R02971, EC 2.7.1.33). Catalysed by type III pantothenate kinase: QI031_18875.
N-Formyl-L-aspartate <=> L-Aspartate. N-Formyl-L-aspartate + H2O <=> Formate + L-Aspartate (R00526, EC 3.5.1.15). Catalysed by aspartoacylase: QI031_04980, QI031_15655.
UDP-N-acetylmuramoyl-L-alanine <=> UDP-N-acetylmuramate. ATP + UDP-N-acetylmuramate + L-Alanine <=> ADP + Orthophosphate + UDP-N-acetylmuramoyl-L-alanine (R03193, EC 6.3.2.8). Catalysed by UDP-N-acetylmuramate--alanine ligase: murC (QI031_13185).
4-Trimethylammoniobutanal <=> 4-Trimethylammoniobutanoate. 4-Trimethylammoniobutanal + NAD+ + H2O <=> 4-Trimethylammoniobutanoate + NADH + H+ (R03283, EC 1.2.1.3). Catalysed by aldehyde dehydrogenase (NAD+): QI031_27320.
3'-AMP <=> Adenosine. 3'-AMP + H2O <=> Adenosine + Orthophosphate (R01562, EC 3.1.3.6). Catalysed by 5'/3'-nucleotidase: surE.
3'-UMP <=> Uridine. 3'-UMP + H2O <=> Uridine + Orthophosphate (R01877, EC 3.1.3.6). Catalysed by 5'/3'-nucleotidase: surE.
Carbamate <=> Carbamoyl phosphate. ATP + Carbamate <=> ADP + Carbamoyl phosphate (R01395, EC 6.3.5.5). Catalysed by carbamoyl-phosphate synthase large subunit: carB; carbamoyl-phosphate synthase small subunit: carA.
L-Selenocysteine <=> L-Alanine + Hydrogen selenide. L-Selenocysteine + Reduced acceptor <=> Hydrogen selenide + L-Alanine + Acceptor (R03599, EC 4.4.1.16). Catalysed by cysteine desulfurase / selenocysteine lyase: QI031_15890.
5,6-Dihydroxyindole <=> Indole-5,6-quinone. 2 5,6-Dihydroxyindole + Oxygen <=> 2 Indole-5,6-quinone + 2 H2O (R04884, EC 1.14.18.1). Catalysed by tyrosinase: QI031_01330.
Aminoacetone <=> Methylglyoxal. Aminoacetone + H2O + Oxygen <=> Methylglyoxal + Ammonia + Hydrogen peroxide (R02529, EC 1.4.3.21). Catalysed by primary-amine oxidase: QI031_18210.
Phylloquinone <=> Phylloquinol. Phylloquinone + NADH + H+ <=> Phylloquinol + NAD+ (R03816, EC 1.6.5.2). Catalysed by NAD(P)H dehydrogenase (quinone): QI031_02000.
Glutaminyl-tRNA <=> L-Glutamyl-tRNA(Gln). Glutaminyl-tRNA + L-Glutamate + Orthophosphate + ADP <=> L-Glutamyl-tRNA(Gln) + L-Glutamine + ATP + H2O (R03905, EC 6.3.5.7). Catalysed by aspartyl-tRNA(Asn)/glutamyl-tRNA(Gln) amidotransferase subunit A: QI031_05090, gatA (QI031_13410); aspartyl-tRNA(Asn)/glutamyl-tRNA(Gln) amidotransferase subunit B: gatB (QI031_09655); aspartyl-tRNA(Asn)/glutamyl-tRNA(Gln) amidotransferase subunit C: gatC (QI031_10990).
3'-CMP <=> Cytidine. 3'-CMP + H2O <=> Cytidine + Orthophosphate (R02370, EC 3.1.3.6). Catalysed by 5'/3'-nucleotidase: surE.
5-Hydroxyindoleacetaldehyde <=> 5-Hydroxyindoleacetate. 5-Hydroxyindoleacetaldehyde + NAD+ + H2O <=> 5-Hydroxyindoleacetate + H+ + NADH (R04903, EC 1.2.1.3). Catalysed by aldehyde dehydrogenase (NAD+): QI031_27320.
Selenohomocysteine <=> L-Selenomethionine. Selenohomocysteine + 5-Methyltetrahydropteroyltri-L-glutamate <=> L-Selenomethionine + Tetrahydropteroyltri-L-glutamate (R09365, EC 2.1.1.13). Catalysed by 5-methyltetrahydrofolate--homocysteine methyltransferase: metH.
L-Selenomethionine <=> Selenomethionyl-tRNA(Met). ATP + L-Selenomethionine + tRNA(Met) <=> AMP + Diphosphate + Selenomethionyl-tRNA(Met) (R04773, EC 6.1.1.10). Catalysed by methionyl-tRNA synthetase: metG (QI031_10640).
Guanosine 3'-phosphate <=> Guanosine. Guanosine 3'-phosphate + H2O <=> Guanosine + Orthophosphate (R02148, EC 3.1.3.6). Catalysed by 5'/3'-nucleotidase: surE.
trans-3-Chloroacrylic acid <=> trans-3-Chloroallyl aldehyde. trans-3-Chloroallyl aldehyde + H2O <=> trans-3-Chloroacrylic acid + 2 H+ (R05237, EC 1.2.1.3). Catalysed by aldehyde dehydrogenase (NAD+): QI031_27320.
trans-3-Chloroallyl aldehyde <=> trans-3-Chloro-2-propene-1-ol. trans-3-Chloro-2-propene-1-ol + NAD+ <=> trans-3-Chloroallyl aldehyde + NADH + H+ (R05233, EC 1.1.1.1). Catalysed by S-(hydroxymethyl)glutathione dehydrogenase / alcohol dehydrogenase: QI031_15185; alcohol dehydrogenase, propanol-preferring: QI031_09200.
cis-3-Chloroacrylic acid <=> cis-3-Chloroallyl aldehyde. cis-3-Chloroallyl aldehyde + H2O <=> cis-3-Chloroacrylic acid + 2 H+ (R05238, EC 1.2.1.3). Catalysed by aldehyde dehydrogenase (NAD+): QI031_27320.
cis-3-Chloroallyl aldehyde <=> cis-3-Chloro-2-propene-1-ol. cis-3-Chloro-2-propene-1-ol + NAD+ <=> cis-3-Chloroallyl aldehyde + NADH + H+ (R05234, EC 1.1.1.1). Catalysed by S-(hydroxymethyl)glutathione dehydrogenase / alcohol dehydrogenase: QI031_15185; alcohol dehydrogenase, propanol-preferring: QI031_09200.
Chloroacetic acid <=> Chloroacetaldehyde. Chloroacetaldehyde + NAD+ + H2O <=> Chloroacetic acid + NADH + H+ (R05286, EC 1.2.1.3). Catalysed by aldehyde dehydrogenase (NAD+): QI031_27320.
cis-2-Chloro-4-carboxymethylenebut-2-en-1,4-olide <=> 2-Chloromaleylacetate. cis-2-Chloro-4-carboxymethylenebut-2-en-1,4-olide + H2O <=> 2-Chloromaleylacetate (R05511, EC 3.1.1.45). Catalysed by carboxymethylenebutenolidase: QI031_03900, QI031_04110, QI031_14385, QI031_27345, QI031_29555.
Cobalt-precorrin 3 <=> Cobalt-precorrin 4. Cobalt-precorrin 3 + S-Adenosyl-L-methionine <=> Cobalt-precorrin 4 + S-Adenosyl-L-homocysteine (R05809, EC 2.1.1.131). Catalysed by cobalt-precorrin 5A hydrolase / cobalt-factor III methyltransferase / precorrin-3B C17-methyltransferase: cobJ.
15(S)-HPETE <=> Arachidonate. Arachidonate + Oxygen <=> 15(S)-HPETE (R01593, EC 1.13.11.33). Catalysed by arachidonate 15-lipoxygenase: QI031_24870.
(6Z,9Z,12Z)-Octadecatrienoic acid <=> Linoleate. Linoleate + 2 Reduced ferredoxin + Oxygen + 2 H+ <=> (6Z,9Z,12Z)-Octadecatrienoic acid + 2 Oxidized ferredoxin + 2 H2O (R07063, EC 1.14.19.46). Catalysed by sn-1 linoleoyl-lipid 6-desaturase: QI031_00935.
(R)-Lipoate <=> Lipoyl-AMP. ATP + (R)-Lipoate <=> Diphosphate + Lipoyl-AMP (R07770, EC 6.3.1.20). Catalysed by lipoate---protein ligase: QI031_14295.
4-Fluorocatechol <=> 3-Fluoro-cis,cis-muconate. 4-Fluorocatechol + Oxygen <=> 3-Fluoro-cis,cis-muconate (R08115, EC 1.13.11.1). Catalysed by catechol 1,2-dioxygenase: QI031_29560.
4-Fluoromuconolactone <=> 2-Maleylacetate. 4-Fluoromuconolactone + H2O <=> 2-Maleylacetate + Hydrofluoric acid (R08121, EC 3.1.1.45). Catalysed by carboxymethylenebutenolidase: QI031_03900, QI031_04110, QI031_14385, QI031_27345, QI031_29555.
Chlorophyll b <=> Chlorophyllide b. Chlorophyllide b + Phytyl diphosphate <=> Chlorophyll b + Diphosphate (R09067, EC 2.5.1.62). Catalysed by chlorophyll/bacteriochlorophyll a synthase: chlG.
L-Allothreonine <=> L-2-Amino-3-oxobutanoic acid. L-Allothreonine + NADP+ <=> L-2-Amino-3-oxobutanoic acid + NADPH + H+ (R10851, EC 1.1.1.381). Catalysed by 3-hydroxy acid dehydrogenase / malonic semialdehyde reductase: QI031_16935.
gamma-L-Glutamyl-L-2-aminobutyrate <=> Ophthalmate. ATP + gamma-L-Glutamyl-L-2-aminobutyrate + Glycine <=> ADP + Orthophosphate + Ophthalmate (R10994, EC 6.3.2.3). Catalysed by glutathione synthase: gshB.
(R)-Lipoate <=> Enzyme N6-(lipoyl)lysine. ATP + (R)-Lipoate + [Lipoyl-carrier protein]-L-lysine <=> Protein N6-(lipoyl)lysine + AMP + Diphosphate (R11143, EC 6.3.1.20). Catalysed by lipoate---protein ligase: QI031_14295.
Acyl-[acyl-carrier protein] <=> Acyl phosphate. Acyl-[acyl-carrier protein] + Orthophosphate <=> Acyl phosphate + Acyl-carrier protein (R12240, EC 2.3.1.274). Catalysed by phosphate acyltransferase: plsX (QI031_10705).
(R)-Lipoate <=> Lipoylprotein. ATP + (R)-Lipoate + Glycine cleavage system H <=> Lipoylprotein + AMP + Diphosphate (R12433, EC 6.3.1.20). Catalysed by lipoate---protein ligase: QI031_14295.
Dihydrolipoate <=> Dihydrolipoyl-AMP. ATP + Dihydrolipoate <=> Dihydrolipoyl-AMP + Diphosphate (R12434). Catalysed by lipoate---protein ligase: QI031_14295.
Acyl-[acyl-carrier protein] + Malonyl-[acyl-carrier protein] <=> 3-Oxoacyl-[acyl-carrier protein] + CO2 + Acyl-carrier protein (R02768, EC 2.3.1.179). Catalysed by 3-oxoacyl-[acyl-carrier-protein] synthase II: fabF, QI031_29060.

Other genes on the map
apcA (QI031_22655): allophycocyanin subunit alpha [K02092]
apcB (QI031_22660): allophycocyanin subunit beta [K02093]
QI031_22665: phycobilisome linker polypeptide [K02094]
apcD (QI031_15470): allophycocyanin subunit alpha-B [K02095]
apcB (QI031_18975): allophycocyanin subunit beta [K02097]
atpB (QI031_22610): F0F1 ATP synthase subunit [K02108]
QI031_22600: F0F1 ATP synthase subunit B' [K02109]
atpE (QI031_22605): ATP synthase F0 subunit [K02110]
atpA (QI031_22585): F0F1 ATP synthase subunit alpha [K02111; EC 7.1.2.2, 7.2.2.1]
atpD (QI031_02545): F0F1 ATP synthase subunit beta [K02112; EC 7.1.2.2, 7.2.2.1]
atpH (QI031_22590): ATP synthase F1 subunit delta [K02113]
atpC (QI031_02540): ATP synthase F1 subunit epsilon [K02114]
QI031_22580: F0F1 ATP synthase subunit gamma [K02115]
ctaD (QI031_06315): cytochrome c oxidase subunit I [K02274; EC 7.1.1.9]
QI031_07970: cbb3-type cytochrome c oxidase subunit I [K02274; EC 7.1.1.9]
ctaD (QI031_19160): cytochrome c oxidase subunit I [K02274; EC 7.1.1.9]
ctaD (QI031_22700): cytochrome c oxidase subunit I [K02274; EC 7.1.1.9]
QI031_06310: cytochrome c oxidase subunit II [K02275; EC 7.1.1.9]
QI031_07975: cytochrome c oxidase subunit II [K02275; EC 7.1.1.9]
QI031_19155: cytochrome c oxidase subunit II [K02275; EC 7.1.1.9]
QI031_22705: cytochrome c oxidase subunit II [K02275; EC 7.1.1.9]
QI031_06320: heme-copper oxidase subunit III [K02276; EC 7.1.1.9]
QI031_07965: heme-copper oxidase subunit III [K02276; EC 7.1.1.9]
QI031_19165: heme-copper oxidase subunit III [K02276; EC 7.1.1.9]
QI031_22695: heme-copper oxidase subunit III [K02276; EC 7.1.1.9]
cpcA (QI031_17625): phycocyanin subunit alpha [K02284]
cpcA (QI031_17675): phycocyanin subunit alpha [K02284]
QI031_17620: phycocyanin subunit beta [K02285]
QI031_17680: phycocyanin subunit beta [K02285]
QI031_17630: phycobilisome linker polypeptide [K02286]
QI031_17635: phycobilisome linker polypeptide [K02286]
QI031_17640: phycobilisome linker polypeptide [K02287]
QI031_17670: HEAT repeat domain-containing protein [K02288; EC 4.4.1.32]
QI031_12375: phycobilisome rod-core linker polypeptide [K02290]
QI031_01225: glucosamine-6-phosphate deaminase [K02564; EC 3.5.99.6]
petA (QI031_07135): apocytochrome f [K02634]
QI031_27630: cytochrome b6 [K02635]
petD (QI031_27635): cytochrome b6-f complex subunit IV [K02637]
petE (QI031_28455): plastocyanin [K02638]
QI031_04030: 2Fe-2S iron-sulfur cluster-binding protein [K02639]
QI031_14605: 2Fe-2S iron-sulfur cluster-binding protein [K02639]
QI031_15215: ferredoxin [K02639]
QI031_18910: 2Fe-2S iron-sulfur cluster-binding protein [K02639]
QI031_20130: 2Fe-2S iron-sulfur cluster-binding protein [K02639]
petG (QI031_29855): cytochrome b6-f complex subunit PetG [K02640]
QI031_27840: phycobilisome linker polypeptide [K02641; EC 1.18.1.2]
petL (QI031_19495): cytochrome b6-f complex subunit PetL [K02642]
QI031_08090: PetM family cytochrome b6-f complex subunit 7 [K02643]
QI031_21645: photosystem I reaction center subunit II [K02692]
QI031_29315: photosystem I reaction center subunit IV [K02693]
QI031_10205: Photosystem I reaction center subunit III [K02694]
QI031_15320: photosystem I reaction center subunit VIII [K02696]
psaJ (QI031_10210): photosystem I reaction center subunit IX [K02697]
psaK (QI031_08555): photosystem I reaction center subunit PsaK [K02698]
psaK (QI031_11365): photosystem I reaction center subunit PsaK [K02698]
QI031_10215: photosystem I reaction center protein subunit XI [K02699]
psaM (QI031_04540): photosystem I reaction center subunit XII [K02700]
QI031_09380: photosystem I protein PsaX [K02702]
psbB (QI031_07915): photosystem II chlorophyll-binding protein CP47 [K02704]
psbC (QI031_29040): photosystem II reaction center protein CP43 [K02705]
psbE (QI031_15300): cytochrome b559 subunit alpha [K02707]
psbF (QI031_15305): cytochrome b559 subunit beta [K02708]
psbH (QI031_23360): photosystem II reaction center protein PsbH [K02709]
QI031_04465: photosystem II reaction center protein I [K02710]
QI031_15315: photosystem II reaction center protein J [K02711]
QI031_23605: photosystem II reaction center protein K [K02712]
QI031_15310: photosystem II reaction center protein L [K02713]
psbM (QI031_23595): photosystem II reaction center protein PsbM [K02714]
QI031_00670: photosystem II manganese-stabilizing polypeptide [K02716]
psbP (QI031_01960): photosystem II reaction center PsbP [K02717]
QI031_07920: photosystem II reaction center protein T [K02718]
psbU (QI031_00590): photosystem II complex extrinsic protein PsbU [K02719]
psbV (QI031_28450): photosystem II cytochrome c-550 [K02720]
QI031_06255: photosystem II reaction center X protein [K02722]
QI031_05435: photosystem II protein Y [K02723]
psbZ (QI031_00895): photosystem II reaction center protein PsbZ [K02724]
QI031_11715: penicillin-binding protein 2 [K03587; EC 3.4.16.4]
petN (QI031_26555): cytochrome b6-f complex subunit PetN [K03689]
QI031_05375: NAD(P)/FAD-dependent oxidoreductase [K03885; EC 1.6.5.9]
QI031_11895: NAD(P)/FAD-dependent oxidoreductase [K03885; EC 1.6.5.9]
QI031_06725: transglycosylase domain-containing protein [K05366; EC 2.4.99.28, 3.4.16.4]
QI031_24155: penicillin-binding protein 1A [K05366; EC 2.4.99.28, 3.4.16.4]
pbpC (QI031_28955): penicillin-binding protein 1C [K05367; EC 2.4.99.28]
QI031_12345: bleomycin hydrolase [K05376]
QI031_12350: bleomycin hydrolase [K05377]
QI031_17755: phycobilisome linker polypeptide [K05378]
QI031_17750: phycobilisome rod-core linker polypeptide [K05379]
QI031_17735: CpeR family transcriptional regulator [K05381]
QI031_17745: phycobiliprotein lyase [K05382]
QI031_17740: chromophore lyase CpcT/CpeT [K05383]
QI031_17645: HEAT repeat domain-containing protein [K05384]
QI031_12340: HEAT repeat domain-containing protein [K05385]
QI031_12335: HEAT repeat domain-containing protein [K05386]
mrdA (QI031_19640): penicillin-binding protein 2 [K05515; EC 3.4.16.4]
dacB (QI031_18535): D-alanyl-D-alanine carboxypeptidase/D-alanyl-D-alanine-endopeptidase [K07259; EC 3.4.16.4, 3.4.21.-]
QI031_21765: D-alanyl-D-alanine carboxypeptidase family protein [K07260; EC 3.4.17.14]
psb27 (QI031_24080): photosystem II protein Psb27 [K08902]
psb28 (QI031_29005): photosystem II reaction center protein Psb28 [K08903]
psb28 (QI031_14135): photosystem II reaction center protein Psb28 [K08904]
QI031_17025: c-type cytochrome [K08906]
QI031_28460: c-type cytochrome [K08906]
QI031_28725: c-type cytochrome [K08906]

This pathway is Metabolic pathways - Halotia branconii.
KEGG pathway hbq01100

Modules complete in this genome
Lysine biosynthesis, DAP aminotransferase pathway, aspartate => lysine (M00527)
Tocopherol/tocotorienol biosynthesis, homogentisate + phytyl/geranylgeranyl-PP => tocopherol/tocotorienol (M00112)
Cysteine biosynthesis, serine => cysteine (M00021)
Tryptophan biosynthesis, chorismate => tryptophan (M00023)
C10-C20 isoprenoid biosynthesis, bacteria (M00364)
Ornithine biosynthesis, glutamate => ornithine (M00028)
De novo purine biosynthesis, PRPP + glutamine => IMP (M00048)
Adenine ribonucleotide biosynthesis, IMP => ADP,ATP (M00049)
Guanine ribonucleotide biosynthesis, IMP => GDP,GTP (M00050)
Pyrimidine ribonucleotide biosynthesis, UMP => UDP/UTP,CDP/CTP (M00052)
beta-Oxidation, acyl-CoA synthesis (M00086)
NAD(P)H:quinone oxidoreductase, chloroplasts and cyanobacteria (M00145)
Citrate cycle, first carbon oxidation, oxaloacetate => 2-oxoglutarate (M00010)
Glycolysis, core module involving three-carbon compounds (M00002)
Pentose phosphate pathway (Pentose phosphate cycle) (M00004)
PRPP biosynthesis, ribose-5P => PRPP (M00005)
Pentose phosphate pathway, oxidative phase, glucose-6P => ribulose-5P (M00006)
Glycolysis (Embden-Meyerhof pathway), glucose => pyruvate (M00001)
NAD biosynthesis, aspartate => quinolinate => NAD (M00115)
Pentose phosphate pathway, non-oxidative phase, fructose-6P => ribose-5P (M00007)
Proline biosynthesis, glutamate => proline (M00015)
Threonine biosynthesis, aspartate => homoserine => threonine (M00018)
Coenzyme A biosynthesis, pantothenate => CoA (M00120)
Heme biosynthesis, plants and bacteria, glutamate => heme (M00121)
C5 isoprenoid biosynthesis, non-mevalonate pathway (M00096)
Lycopene biosynthesis, geranylgeranyl-PP => lycopene (M00097)
Acylglycerol degradation (M00098)
Assimilatory sulfate reduction, sulfate => H2S (M00176)
Cytochrome c oxidase, prokaryotes (M00155)
UDP-Glc biosynthesis, Glc => UDP-Glc (M00549)
Glycine cleavage system (M00621)
Assimilatory nitrate reduction, nitrate => ammonia (M00531)
F-type ATPase, prokaryotes and chloroplasts (M00157)
Cytochrome b6f complex (M00162)
Leucine biosynthesis, 2-oxoisovalerate => 2-oxoisocaproate (M00432)
Fatty acid biosynthesis, initiation (M00082)
Fatty acid biosynthesis, elongation (M00083)
Photosystem II (M00161)
CAM (Crassulacean acid metabolism), dark (M00168)
Pyruvate oxidation, pyruvate => acetyl-CoA (M00307)
Photosystem I (M00163)
Nitrogen fixation, nitrogen => ammonia (M00175)
Arginine biosynthesis, ornithine => arginine (M00844)
dTDP-L-Rha biosynthesis, Glc-1P => dTDP-L-Rha (M00793)
Glycogen biosynthesis, glucose-1P => glycogen/starch (M00854)
Lipoic acid biosynthesis, plants and bacteria, octanoyl-ACP => dihydrolipoyl-E2/H (M00881)
Molybdenum cofactor biosynthesis, GTP => molybdenum cofactor (M00880)
Proline degradation, proline => glutamate (M00970)
Phylloquinone biosynthesis, chorismate (+ phytyl-PP) => phylloquinol (M00932)
UDP-GlcNAc biosynthesis, prokaryotes, Fru-6P => UDP-GlcNAc (M00909)
Adenine ribonucleotide degradation, AMP => Urate (M00958)
Biotin biosynthesis, BioU pathway, pimeloyl-ACP/CoA => biotin (M00950)
UDP-MurNAc biosynthesis, Fru-6P => UDP-MurNAc (M00995)
GDP-L-Fuc biosynthesis, GDP-Man => GDP-L-Fuc (M01016)
PreQ1 biosynthesis, GTP => 7-Aminomethyl-7-deazaguanine (M00988)
Ornithine-ammonia cycle (M00978)
Zeaxanthin biosynthesis, lycopene => beta-carotene => zeaxanthin (M01045)
GDP-Man biosynthesis, Fru-6P => GDP-Man (M01000)
